Glycerolipid metabolism in Lactobacillus rhamnosus (strain Lc 705)
Subsystem of Path2Models BMID000000141617, a genome-scale metabolic model of Lactobacillus rhamnosus (strain Lc 705). It holds 10 reactions and 23 genes.
The model assigns no subsystems; reactions are grouped by the KEGG pathway of their KEGG reaction, so a group may be only a fragment of its pathway. Arrows are two-way because the pipeline did not curate directions.

1. UDPglucose:1,2-diacylglycerol 3-D-glucosyltransferase (MNXR57071_i), EC 2.4.1.157
   H(+) + UDP + 3-D-Glucosyl-1,2-diacylglycerol <-> UDP-D-glucose(2-) + 1,2-diacyl-sn-glycerol  (intracellular)
   Genes: LC705_00819
   KEGG R02689

2. ATP:1,2-diacylglycerol 3-phosphotransferase (MNXR1417_i), EC 2.7.1.107
   H(+) + a 1,2-diacylglycerol-3-phosphate + ADP <-> ATP + 1,2-diacyl-sn-glycerol  (intracellular)
   Genes: LC705_01537 or MetaCyc_GHIC_727_MONOMER or MetaCyc_GHIC_1619_MONOMER
   KEGG R02240

3. 1,2-diacyl-sn-glycerol 3-phosphate phosphohydrolase (MNXR4097_i), EC 3.1.3.4, 3.1.3.81
   1,2-diacyl-sn-glycerol + phosphate <-> a 1,2-diacylglycerol-3-phosphate + H2O  (intracellular)
   Genes: LC705_01537 or MetaCyc_GHIC_553_MONOMER or MetaCyc_GHIC_3012_MONOMER
   KEGG R02239

4. acyl-CoA:1-acyl-sn-glycerol-3-phosphate 2-O-acyltransferase (MNXR7806_i), EC 2.3.1.51
   a 1,2-diacylglycerol-3-phosphate + CoA <-> 1-acyl-sn-glycerol 3-phosphate + acyl-CoA  (intracellular)
   Genes: LC705_01612 or MetaCyc_GHIC_1429_MONOMER or MetaCyc_GHIC_2321_MONOMER
   KEGG R02241

5. acyl-CoA:sn-glycerol-3-phosphate 1-O-acyltransferase (MNXR6027_i), EC 2.3.1.15
   CoA + 1-acyl-sn-glycerol 3-phosphate <-> acyl-CoA + sn-glycerol 3-phosphate(2-)  (intracellular)
   Genes: LC705_01435 or LC705_01640 or MetaCyc_GHIC_2322_MONOMER
   KEGG R00851

6. ATP:glycerol 3-phosphotransferase (MNXR2771_i), EC 2.7.1.30
   H(+) + sn-glycerol 3-phosphate(2-) + ADP <-> ATP + alditol  (intracellular)
   Genes: LC705_00619 or LC705_02655 or MetaCyc_GHIC_1803_MONOMER or MetaCyc_GHIC_1804_MONOMER
   KEGG R00847

7. sn-glycerol-3-phosphate phosphohydrolase (MNXR2452_i), EC 3.1.3.21
   H2O + sn-glycerol 3-phosphate(2-) <-> alditol + phosphate  (intracellular)
   Genes: LC705_00619 or LC705_02655
   KEGG R00841

8. glycerol:NAD+ 2-oxidoreductase (MNXR2755_i), EC 1.1.1.1, 1.1.1.14, 1.1.1.287, 1.1.1.6, 1.1.99.22
   H(+) + NADH(2-) + glycerone <-> NAD(+) + alditol  (intracellular)
   KEGG R01034

9. ATP:glycerone phosphotransferase (MNXR1537_i), EC 2.7.1.29
   H(+) + ADP + glycerone phosphate <-> ATP + glycerone  (intracellular)
   Genes: LC705_00499 or LC705_00500 or MetaCyc_GHIC_1621_MONOMER
   KEGG R01011

10. Digalactosyl-diacylglycerol galactohydrolase (MNXR36039_i), EC 3.2.1.22
   3-[alpha-D-galactosyl-(1->6)-beta-D-galactosyl]-1,2-diacyl-sn-glycerol + H2O <-> D-galactopyranose + 1,2-diacyl-3-beta-D-galactosyl-sn-glycerol  (intracellular)
   Genes: LC705_01059 or LC705_02074 or LC705_02697 or pLC705_00051
   KEGG R04470